One subsystem of SRR9205533.asm1 (Gibbons-Lab/2021_microbiome_course_data), a genome-scale metabolic model of an organism or community that the file does not name: 15 reactions and 19 genes.
The model file names no subsystems; reactions are grouped by the subsystem or pathway that their identifiers have in BiGG, VMH, KEGG or MetaCyc, so a group may be only a fragment of its pathway.

reaction | equation | compartment | EC | gene rule | PMID
GTP cyclohydrolase II | GTP + 3 H2O → 2 5 Diamino 6 hydroxy 4 5 phosphoribosylamino pyrimidine + Formate + 2 H+ + Diphosphate | cytosol | - | k141_63_144 | -
ATP:GTP 3'-diphosphotransferase | ATP + GTP → AMP + Guanosine 3'-diphosphate 5'-triphosphate + H+ | cytosol | 2.7.6.5 | k141_63_195 | -
Nicotinamide ribonucleotide phosphohydrolase | H2O + NMN → Phosphate + N Ribosylnicotinamide | cytosol | - | k141_55_264 | -
Purine-nucleoside phosphorylase | Phosphate + N Ribosylnicotinamide ⇌ Nicotinamide + Alpha-D-Ribose 1-phosphate + H+ | cytosol | - | k141_63_23 | -
Nucleotide phosphatase | Nicotinate D-ribonucleoside + Phosphate ⇌ Nicotinate + Alpha-D-Ribose 1-phosphate + H+ | cytosol | - | k141_63_23 | -
Pantothenate synthase | Beta-Alanine + ATP + (R)-Pantoate → AMP + (R)-Pantothenate + Diphosphate + H+ | cytosol | - | k141_38_72 | -
Phosphopantothenate-cysteine ligase | D-4'-Phosphopantothenate + CTP + L-Cysteine → N-((R)-4-Phosphopantothenoyl)-L-cysteine + CMP + Diphosphate + H+ | cytosol | - | k141_55_313 | -
Riboflavin synthase | 4-(1-D-Ribitylamino)-5-aminouracil + 3,4-dihydroxy-2-butanone 4-phosphate → 6,7-Dimethyl-8-(1-D-ribityl)lumazine + 2 H2O + Phosphate | cytosol | - | k141_55_227 | -
Staphyloferrin A Mediated Iron Acquisition | Fe2+ + Staphyloferrin A ⇌ Iron bound extracellular staphyloferrin A | extracellular space | - | k141_55_274 | -
Staphyloferrin B Mediated Iron Acquisition | Fe2+ + Staphyloferrin B ⇌ Iron bound extracellular staphyloferrin B | extracellular space | - | k141_55_274 | -
Superoxide dismutase | 2 Superoxide anion + 2 H+ → Hydrogen peroxide + O2 | cytosol | - | k141_55_356 | -
Hydrogen peroxide reductase (thioredoxin) | Hydrogen peroxide + Reduced thioredoxin → 2 H2O + Oxidized thioredoxin | cytosol | 1.11.1.15, 1.11.1.16 | k141_55_41 or k141_63_152 or k141_63_36 or (k141_40_197 and k141_55_41) or (k141_55_41 and k141_63_36) or (k141_63_152 and k141_63_36) or (k141_63_192 and k141_63_36) or (k141_55_40 and k141_55_41 and k141_63_36) | -
Glycine-cleavage complex | GcvH N6-(lipoyl)lysine + Glycine + H+ → CO2 + S-Aminomethyldihydrolipoylprotein (gcvH) | cytosol | - | k141_55_262 and k141_55_323 | -
Glycine cleavage complex | S-Aminomethyldihydrolipoylprotein (gcvH) + 5,6,7,8-Tetrahydrofolate → Dihydrolipolprotein (gcvH) + 5,10-Methylenetetrahydrofolate + Ammonium | cytosol | - | k141_4_18 and k141_55_323 | -
Glycine-cleavage complex | Dihydrolipolprotein (gcvH) + NAD+ ⇌ GcvH N6-(lipoyl)lysine + H+ + NADH | cytosol | - | k141_55_323 and k141_63_171 | -

Genes: k141_55_262, k141_55_323, k141_4_18, k141_63_171, k141_63_144, k141_63_195, k141_55_264, k141_63_23, k141_38_72, k141_55_313, k141_55_227, k141_55_274, k141_55_356, k141_55_41, k141_63_152, k141_63_36, k141_40_197, k141_63_192, k141_55_40

Subsystem: Cofactor and Prosthetic Group Metabolism